Leptolyngbya_sp.O-77 (paromita98/RECONSTRUCTION-OF-GENOME-SCALE-METABOLIC-MODEL): dimethylsulfoniopropanoate biosynthesis II (Spartina)
Organism: an organism or community that the file does not name
4 reactions and 6 genes.

- L-Methionine + S-Adenosyl-L-methionine ⇌ S-Adenosyl-homocysteine + S-Methyl-L-methionine in the cytosol. S-Adenosyl-L-methionine:L-methionine S-methyltransferase (EC 2.1.1.12), encoded by NZ_AP017367_1_3668919_3670097.
- H2O + NAD + Betaine aldehyde → 2 H+ + NADH + BET in the cytosol. p-cumic alcohol:NAD+ oxidoreductase (EC 1.2.1.8), encoded by NZ_AP017367_1_1610147_1608759 or NZ_AP017367_1_2937653_2939086 or NZ_AP017367_1_3377045_3378466 or NZ_AP017367_1_3406301_3404772 or NZ_AP017367_1_834814_833429.
- H2O + NADP + Betaine aldehyde ⇌ 2 H+ + NADPH + BET in the cytosol. p-Cumic alcohol:NADP+ oxidoreductase (EC 1.2.1.8), encoded by NZ_AP017367_1_1610147_1608759 or NZ_AP017367_1_2937653_2939086 or NZ_AP017367_1_3377045_3378466 or NZ_AP017367_1_3406301_3404772 or NZ_AP017367_1_834814_833429.
- S-Adenosyl-L-methionine + Selenomethionine → S-Adenosyl-homocysteine + Se-Methylselenomethionine in the cytosol. S-Adenosyl-L-methionine:L-methionine S-methyltransferase (EC 2.1.1.12), encoded by NZ_AP017367_1_3668919_3670097.

Genes: NZ_AP017367_1_3668919_3670097, NZ_AP017367_1_1610147_1608759, NZ_AP017367_1_2937653_2939086, NZ_AP017367_1_3377045_3378466, NZ_AP017367_1_3406301_3404772, NZ_AP017367_1_834814_833429